One subsystem of AGORA2 Streptococcus mutans NCTC 11060, a genome-scale metabolic model of Streptococcus mutans NCTC 11060, version 2.01: 18 reactions and 3 genes.

- L-alanyl-L-aspartate + H2O <=> L-alanine + L-aspartate in the cytosol. Hydrolysis of L-alanyl-L-aspartate (EC 3.4.11.23), encoded by (D821_RS02735 or WP_002262966.1) or D821_RS01465. MetaNetX MNXR63966.
- L-alanyl-L-glutamine + H2O <=> L-alanine + L-glutamine in the cytosol. Hydrolysis of L-alanyl-L-glutamine (EC 3.4.11.23), encoded by (D821_RS02735 or WP_002262966.1) or D821_RS01465. MetaNetX MNXR63967.
- L-alanyl-L-glutamate + H2O <=> L-alanine + L-glutamate in the cytosol. Hydrolysis of L-alanyl-L-glutamate (EC 3.4.11.23), encoded by (D821_RS02735 or WP_002262966.1) or D821_RS01465. MetaNetX MNXR46338.
- L-alanylglycine + H2O <=> L-alanine + Glycine in the cytosol. Hydrolysis of L-alanylglycine (EC 3.4.11.23), encoded by (WP_002262966.1 or D821_RS02735) or D821_RS01465. MetaNetX MNXR63968.
- L-alanyl-L-histidine + H2O <=> L-alanine + L-histidine in the cytosol. Hydrolysis of L-alanyl-L-histidine (EC 3.4.11.23), encoded by (D821_RS02735 or WP_002262966.1) or D821_RS01465. MetaNetX MNXR63969.
- L-alanyl-L-leucine + H2O <=> L-alanine + L-leucine in the cytosol. Hydrolysis of L-alanyl-L-leucine (EC 3.4.11.23), encoded by (D821_RS02735 or WP_002262966.1) or D821_RS01465. MetaNetX MNXR14387.
- L-alanyl-L-threonine + H2O <=> L-alanine + L-threonine in the cytosol. Hydrolysis of L-alanyl-L-threonine (EC 3.4.11.23), encoded by (D821_RS02735 or WP_002262966.1) or D821_RS01465. MetaNetX MNXR80879.
- H2O + L-methionyl-L-alanine <=> L-alanine + L-methionine in the cytosol. Hydrolysis of L-methionyl-L-alanine (EC 3.4.11.23), encoded by (WP_002262966.1 or D821_RS02735) or D821_RS01465. MetaNetX MNXR80876.
- Glycyl-L-methionine + H2O <=> Glycine + L-methionine in the cytosol. Hydrolysis of Glycyl-L-methionine (EC 3.4.11.23), encoded by (D821_RS02735 or WP_002262966.1) or D821_RS01465. MetaNetX MNXR63965.
- Glycyl-L-asparagine + H2O <=> L-asparagine + Glycine in the cytosol. Hydrolysis of Glycyl-L-asparagine (EC 3.4.11.23), encoded by (WP_002262966.1 or D821_RS02735) or D821_RS01465. MetaNetX MNXR63971.
- Glycyl-L-aspartate + H2O <=> L-aspartate + Glycine in the cytosol. Hydrolysis of Glycyl-L-aspartate (EC 3.4.11.23), encoded by (D821_RS02735 or WP_002262966.1) or D821_RS01465. MetaNetX MNXR63975.
- Glycyl-L-glutamine + H2O <=> L-glutamine + Glycine in the cytosol. Hydrolysis of Glycyl-L-glutamine (EC 3.4.11.23), encoded by (WP_002262966.1 or D821_RS02735) or D821_RS01465. MetaNetX MNXR63972.
- Glycyl-L-glutamate + H2O <=> L-glutamate + Glycine in the cytosol. Hydrolysis of Glycyl-L-glutamate (EC 3.4.11.23), encoded by (WP_002262966.1 or D821_RS02735) or D821_RS01465. MetaNetX MNXR63973.
- Glycylleucine + H2O <=> Glycine + L-leucine in the cytosol. Hydrolysis of Glycylleucine (EC 3.4.11.2), encoded by (D821_RS02735 or WP_002262966.1) or D821_RS01465. MetaNetX MNXR100349.
- Glycylphenylalanine + H2O <=> Glycine + L-phenylalanine in the cytosol. Hydrolysis of Glycylphenylalanine (EC 3.4.11.2), encoded by (WP_002262966.1 or D821_RS02735) or D821_RS01465. MetaNetX MNXR100357.
- Glycylproline + H2O <=> Glycine + L-proline in the cytosol. Hydrolysis of Prolylglycine (EC 3.4.13.18), encoded by (WP_002262966.1 or D821_RS02735) or D821_RS01465. MetaNetX MNXR100360.
- Glycyl-L-tyrosine + H2O <=> Glycine + L-tyrosine in the cytosol. Hydrolysis of Glycyl-L-tyrosine (EC 3.4.11.23), encoded by (D821_RS02735 or WP_002262966.1) or D821_RS01465. MetaNetX MNXR29607.
- Gly-Cys + H2O => L-cysteine + Glycine in the cytosol. Gly-Cys aminopeptidase, encoded by (D821_RS02735 or WP_002262966.1) or D821_RS01465. MetaNetX MNXR29604.

Genes: D821_RS02735, WP_002262966.1, D821_RS01465

Subsystem: Peptide metabolism